Sulfur relay system - Helicobacter pylori UM032
KEGG pathway hpyr04122
Organism: Helicobacter pylori UM032 (Prokaryotes > Bacteria > Campylobacterota > Helicobacter)
Derived from the reference map by orthology, which does not show that the pathway is active here.
Class: Genetic Information Processing > Folding, sorting and degradation

## Genes
K747_09765: cysteine desulfurase [K04487; EC 2.8.1.7]
K747_04340: thiouridylase [K00566; EC 2.8.1.13]
K747_08585: ATP-binding protein [K00566; EC 2.8.1.13]
K747_11455: molybdenum cofactor biosynthesis protein MoaD [K03636]
K747_11470: molybdenum cofactor biosynthesis protein C [K03637; EC 4.6.1.17]
K747_11465: 4a-hydroxytetrahydrobiopterin dehydratase [K03831; EC 2.7.7.75]
